Alanine, aspartate and glutamate metabolism in Sphingomonas sp. Leaf257
Subsystem of Sphingomonas sp. Leaf257 (dtriadis/ModelSEEDpy), a genome-scale metabolic model of Sphingomonas sp. Leaf257. It holds 14 reactions and 20 genes.
The model file names no subsystems; reactions are grouped by the subsystem or pathway that their identifiers have in BiGG, VMH, KEGG or MetaCyc, so a group may be only a fragment of its pathway.

1. L-Aspartic acid:oxygen oxidoreductase (deaminating), EC 1.4.3.16, 1.4.3.2
   H2O + O2 + L-Aspartate -> NH3 + H2O2 + Oxaloacetate  (cytosol)
   Genes: ASF14_RS18405

2. L-Aspartate:2-oxoglutarate aminotransferase, EC 2.6.1.1
   2-Oxoglutarate + L-Aspartate <-> L-Glutamate + Oxaloacetate  (cytosol)
   Genes: ASF14_RS14095 or ASF14_RS14180 or ASF14_RS16135 or ASF14_RS14280

3. L-glutamine:D-fructose-6-phosphate isomerase (deaminating), EC 2.6.1.16
   L-Glutamine + D-fructose-6-phosphate <-> L-Glutamate + D-Glucosamine phosphate  (cytosol)
   Genes: ASF14_RS11705

4. L-Glutamate:ammonia ligase (ADP-forming), EC 6.3.1.2
   ATP + NH3 + L-Glutamate -> ADP + Phosphate + L-Glutamine + H+  (cytosol)
   Genes: ASF14_RS19640

5. L-aspartate:L-glutamine amido-ligase (AMP-forming), EC 6.3.5.4
   H2O + ATP + L-Aspartate + L-Glutamine -> PPi + AMP + L-Glutamate + 2 H+ + L-Asparagine  (cytosol)
   Genes: ASF14_RS08245

6. L-Glutamate:NADP+ oxidoreductase (deaminating), EC 1.4.1.3, 1.4.1.4
   H2O + NADP + L-Glutamate <-> NADPH + NH3 + 2-Oxoglutarate + H+  (cytosol)
   Genes: ASF14_RS04800 or ASF14_RS04790

7. L-Glutamate:NADP+ oxidoreductase (transaminating), EC 1.4.1.13
   NADP + 2 L-Glutamate <-> NADPH + 2-Oxoglutarate + L-Glutamine + H+  (cytosol)
   Genes: ASF14_RS04800 and ASF14_RS04790

8. L-Glutamine amidohydrolase, EC 3.5.1.2, 3.5.1.38, 6.3.5.4
   H2O + L-Glutamine -> NH3 + L-Glutamate  (cytosol)
   Genes: ASF14_RS15915 and ASF14_RS07930 and ASF14_RS13125 and ASF14_RS07935

9. (S)-1-pyrroline-5-carboxylate:NADP+ oxidoreductase, EC 1.5.1.12
   2 H2O + NADP + 1-Pyrroline-5-carboxylate <-> NADPH + L-Glutamate + H+  (cytosol)
   Genes: ASF14_RS09410

10. aspartate racemase, EC 5.1.1.13
   L-Aspartate <-> D-Aspartate  (cytosol)
   Genes: ASF14_RS08170

11. Carbon-dioxide:ammonia ligase (ADP-forming,carbamate-phosphorylating), EC 6.3.4.16, 6.3.4.16-
   H2O + 2 ATP + CO2 + NH3 -> 2 ADP + Phosphate + 3 H+ + Carbamoylphosphate  (cytosol)
   Genes: ASF14_RS16455

12. L-Alanine:NAD+ oxidoreductase (deaminating), EC 1.4.1.1
   H2O + NAD + L-Alanine <-> NADH + NH3 + Pyruvate + H+  (cytosol)
   Genes: ASF14_RS09210

13. L-Citrulline:L-aspartate ligase (AMP-forming), EC 6.3.4.5
   ATP + L-Aspartate + Citrulline -> PPi + AMP + 2 H+ + L-Argininosuccinate  (cytosol)
   Genes: ASF14_RS14050

14. 2-(Nomega-L-arginino)succinate arginine-lyase (fumarate-forming), EC 4.3.2.1
   L-Argininosuccinate <-> L-Arginine + Fumarate  (cytosol)
   Genes: ASF14_RS04640

Genes: ASF14_RS18405, ASF14_RS08245, ASF14_RS04640, ASF14_RS11705, ASF14_RS08170, ASF14_RS19640, ASF14_RS16455, ASF14_RS15915, ASF14_RS07930, ASF14_RS13125, ASF14_RS07935, ASF14_RS04800, ASF14_RS04790, ASF14_RS09210, ASF14_RS14095, ASF14_RS14180, ASF14_RS16135, ASF14_RS14280, ASF14_RS14050, ASF14_RS09410